One subsystem of C_acetobutylicum (DriesClose/Validation-PaRMMoSaHN), a genome-scale metabolic model of an organism or community that the file does not name: 29 reactions and 11 genes.

1. Acetyl-CoA:acetyl-CoA C-acetyltransferase, EC 2.3.1.16, 2.3.1.9
   2 Acetyl-CoA <-> CoA + Acetoacetyl-CoA  (cytosol)
   Genes: BCPNCO_14705 or BCPNCO_19510

2. (S)-3-Hydroxybutanoyl-CoA:NAD+ oxidoreductase, EC 1.1.1.35
   NAD + (S)-3-Hydroxybutyryl-CoA <-> H+ + NADH + Acetoacetyl-CoA  (cytosol)
   Genes: BCPNCO_13885

3. butanoyl-CoA:acetyl-CoA C-butanoyltransferase, EC 2.3.1.9, 2.3.1.16
   Acetyl-CoA + Butyryl-CoA <-> CoA + 3-Oxohexanoyl-CoA  (cytosol)
   Genes: BCPNCO_14705 or BCPNCO_19510

4. (S)-Hydroxyhexanoyl-CoA:NAD+ oxidoreductase, EC 1.1.1.35
   NAD + (S)-Hydroxyhexanoyl-CoA <-> H+ + NADH + 3-Oxohexanoyl-CoA  (cytosol)
   Genes: BCPNCO_13885

5. (S)-3-Hydroxybutanoyl-CoA hydro-lyase, EC 4.2.1.55
   (S)-3-Hydroxybutyryl-CoA <-> H2O + Crotonyl-CoA  (cytosol)
   Genes: BCPNCO_13905

6. (3R)-3-Hydroxybutanoyl-CoA hydro-lyase, EC 4.2.1.55
   (R)-3-Hydroxybutanoyl-CoA <-> H2O + Crotonyl-CoA  (cytosol)
   Genes: BCPNCO_13905

7. rxn03874, EC 4.2.1.55
   H2O + H+ + Crotonyl-CoA <-> 3-Hydroxybutanoyl-CoA  (cytosol)
   Genes: BCPNCO_13905

8. 3-Hydroxypropionyl-CoA hydro-lyase, EC 4.2.1.116
   3-Hydroxypropanoyl-CoA <-> H2O + Acrylyl-CoA  (cytosol)
   Genes: BCPNCO_13905

9. (S)-3-Hydroxyhexadecanoyl-CoA:NAD+ oxidoreductase, EC 1.1.1.35
   NAD + (S)-3-Hydroxyhexadecanoyl-CoA <-> H+ + NADH + 3-Oxopalmitoyl-CoA  (cytosol)
   Genes: BCPNCO_13885

10. (S)-3-Hydroxydodecanoyl-CoA:NAD+ oxidoreductase, EC 1.1.1.35
   NAD + (S)-3-Hydroxydodecanoyl-CoA <-> H+ + NADH + 3-Oxododecanoyl-CoA  (cytosol)
   Genes: BCPNCO_13885

11. (S)-Hydroxydecanoyl-CoA:NAD+ oxidoreductase, EC 1.1.1.35
   NAD + (S)-Hydroxydecanoyl-CoA <-> H+ + NADH + 3-Oxodecanoyl-CoA  (cytosol)
   Genes: BCPNCO_13885

12. (S)-Hydroxyoctanoyl-CoA:NAD+ oxidoreductase, EC 1.1.1.35
   NAD + (S)-Hydroxyoctanoyl-CoA <-> H+ + NADH + 3-Oxooctanoyl-CoA  (cytosol)
   Genes: BCPNCO_13885

13. 3alpha,7alpha,24-trihydroxy-5beta-cholestanoyl-CoA:NAD+ oxidoreductase, EC 1.1.1.35
   NAD + 3alpha,7alpha,24-Trihydroxy-5beta-cholestanoyl-CoA <-> H+ + NADH + 3alpha,7alpha-Dihydroxy-5beta-24-oxocholestanoyl-CoA  (cytosol)
   Genes: BCPNCO_13885

14. 3alpha,7alpha,12alpha,24-tetrahydroxy-5beta-cholestanoyl-CoA:NAD+ oxidoreductase, EC 1.1.1.35
   NAD + 3alpha,7alpha,12alpha,24-Tetrahydroxy-5beta-cholestanoyl-CoA <-> H+ + NADH + 3alpha,7alpha,12alpha-Trihydroxy-5beta-24-oxocholestanoyl-CoA  (cytosol)
   Genes: BCPNCO_13885

15. 3alpha,7alpha,12alpha,24-tetrahydroxy-5beta-cholestanoyl-CoA:NAD+ oxidoreductase, EC 1.1.1.35
   NAD + (24R,25R)-3alpha,7alpha,12alpha,24-Tetrahydroxy-5beta-cholestan-26- oyl-CoA <-> H+ + NADH + 3alpha,7alpha,12alpha-Trihydroxy-5beta-24-oxocholestanoyl-CoA  (cytosol)
   Genes: BCPNCO_13885

16. (3S)-3-Hydroxyacyl-CoA:NAD+ oxidoreductase, EC 1.1.1.35
   NAD + (Hydroxymethylphenyl)succinyl-CoA <-> H+ + NADH + Benzoylsuccinyl-CoA  (cytosol)
   Genes: BCPNCO_13885

17. (S)-3-hydroxyacyl-CoA:NAD+ oxidoreductase, EC 1.1.1.35
   H+ + NADH + 3-Oxoadipyl-CoA -> NAD + (3S)-3-Hydroxyadipyl-CoA  (cytosol)
   Genes: BCPNCO_13885

18. Acetyl-CoA carbon-dioxide ligase, EC 2.1.3.15
   Acetyl-CoA + carboxybiotin -> Malonyl-CoA + BIOT  (cytosol)
   Genes: BCPNCO_18210 and BCPNCO_18215

19. (3S)-3-Hydroxyacyl-CoA:NAD+ oxidoreductase, EC 1.1.1.35
   NAD + (S)-3-Hydroxyacyl-CoA <-> H+ + NADH + 3-Oxoacyl-CoA  (cytosol)
   Genes: BCPNCO_13885

20. (S)-3-Hydroxytetradecanoyl-CoA:NAD+ oxidoreductase, EC 1.1.1.35
   H+ + NADH + 3-Oxotetradecanoyl-CoA -> NAD + (S)-3-Hydroxytetradecanoyl-CoA  (cytosol)
   Genes: BCPNCO_13885

21. rxn07680, EC 1.1.1.35
   NAD + 3-Hydroxy-OPC8-CoA <-> H+ + NADH + 3-Oxo-OPC8-CoA  (cytosol)
   Genes: BCPNCO_13885

22. rxn07684, EC 1.1.1.35
   NAD + 3-Hydroxy-OPC6-CoA <-> H+ + NADH + 3-Oxo-OPC6-CoA  (cytosol)
   Genes: BCPNCO_13885

23. rxn07688, EC 1.1.1.35
   NAD + 3-Hydroxy-OPC4-CoA <-> H+ + NADH + 3-Oxo-OPC4-CoA  (cytosol)
   Genes: BCPNCO_13885

24. 3-hydroxy-5-methylhex-4-enoyl-CoA:NAD+ oxidoreductase, EC 1.1.1.35
   NAD + 3-Hydroxy-5-methylhex-4-enoyl-CoA <-> H+ + NADH + 5-Methyl-3-oxo-4-hexenoyl-CoA  (cytosol)
   Genes: BCPNCO_13885

25. 3-hydroxyacyl-CoA dehydrogenase (3-oxooctadecanoyl-CoA), EC 1.1.1.35
   NAD + (S)-3-Hydroxyoctadecanoyl-CoA -> H+ + NADH + 3-Oxostearoyl-CoA  (cytosol)
   Genes: BCPNCO_13885

26. 3-Hydroxy-2-methylpropanoate:NAD+ oxidoreductase, EC 1.1.1.35
   NAD + (2R)-3-hydroxy-2-methylpropanoate <-> H+ + NADH + (2S)-2-methyl-3-oxopropanoate  (cytosol)
   Genes: BCPNCO_13885 or BCPNCO_17085

27. succinate-semialdehyde:NADP+ oxidoreductase (CoA-acylating), EC 1.2.1.76
   H+ + NADPH + Succinyl-CoA <-> NADP + CoA + 4-Oxobutanoate  (cytosol)
   Genes: BCPNCO_19285 or BCPNCO_19935

28. biotin-carboxyl-carrier-protein:carbon-dioxide ligase (ADP-forming), EC 6.3.4.14
   ATP + H2CO3 + Holo-[carboxylase] -> Phosphate + H+ + ADP + Carboxybiotin-carboxyl-carrier protein  (cytosol)
   Genes: BCPNCO_13535 or BCPNCO_18220

29. Acetyl-CoA:carbon-dioxide ligase (ADP-forming), EC 2.1.3.15
   Acetyl-CoA + Carboxybiotin-carboxyl-carrier protein -> Malonyl-CoA + Holo-[carboxylase]  (cytosol)
   Genes: BCPNCO_18210 and BCPNCO_18215

Genes: BCPNCO_14705, BCPNCO_19510, BCPNCO_13885, BCPNCO_13905, BCPNCO_18210, BCPNCO_18215, BCPNCO_13535, BCPNCO_18220, BCPNCO_17085, BCPNCO_19285, BCPNCO_19935

Subsystem: 3-hydroxypropanoate/4-hydroxybutanate cycle